glycolipid desaturation in an organism or community that the file does not name
Subsystem of metacyc_16_0_correct_with_REVERSE (sthiele/pyasp), a genome-scale metabolic model of an organism or community that the file does not name. It holds 28 reactions.
The model file names no subsystems; reactions are grouped by the subsystem or pathway that their identifiers have in BiGG, VMH, KEGG or MetaCyc, so a group may be only a fragment of its pathway.

1. RXN-8294
   1-18:1-2-16:0-monogalactosyldiacylglycerol: C43H80O10 -> 2 H+: H + 1-18:2-2-16:0-monogalactosyldiacylglycerol: C43H78O10  (CCO-CYTOSOL)

2. RXN-8295
   1-18:2-2-16:0-monogalactosyldiacylglycerol: C43H78O10 -> 2 H+: H + 1-18:3-2-16:0-monogalactosyldiacylglycerol: C43H76O10  (CCO-CYTOSOL)

3. RXN-8307
   1-18:3-2-16:0-monogalactosyldiacylglycerol: C43H76O10 -> 2 H+: H + 1-18:3-2-16:1-monogalactosyldiacylglycerol: C43H74O10  (CCO-CYTOSOL)

4. RXN-8308
   1-18:3-2-16:1-monogalactosyldiacylglycerol: C43H74O10 -> 2 H+: H + 1-18:3-2-16:2-monogalactosyldiacylglycerol: C43H72O10  (CCO-CYTOSOL)

5. RXN-8309
   1-18:3-2-16:2-monogalactosyldiacylglycerol: C43H72O10 -> 2 H+: H + 1-18:3-2-16:3-monogalactosyldiacylglycerol: C43H70O10  (CCO-CYTOSOL)

6. RXN-8304
   1-18:2-2-16:0-monogalactosyldiacylglycerol: C43H78O10 -> 2 H+: H + 1-18:2-2-16:1-monogalactosyldiacylglycerol: C43H76O10  (CCO-CYTOSOL)

7. RXN-8297
   1-18:2-2-16:1-monogalactosyldiacylglycerol: C43H76O10 -> 2 H+: H + 1-18:3-2-16:1-monogalactosyldiacylglycerol: C43H74O10  (CCO-CYTOSOL)

8. RXN-8305
   1-18:2-2-16:1-monogalactosyldiacylglycerol: C43H76O10 -> 2 H+: H + 1-18:2-2-16:2-monogalactosyldiacylglycerol: C43H74O10  (CCO-CYTOSOL)

9. RXN-8299
   1-18:2-2-16:2-monogalactosyldiacylglycerol: C43H74O10 -> 2 H+: H + 1-18:3-2-16:2-monogalactosyldiacylglycerol: C43H72O10  (CCO-CYTOSOL)

10. RXN-8306
   1-18:2-2-16:2-monogalactosyldiacylglycerol: C43H74O10 -> 2 H+: H + 1-18:2-2-16:3-monogalactosyldiacylglycerol: C43H72O10  (CCO-CYTOSOL)

11. RXN-8301
   1-18:2-2-16:3-monogalactosyldiacylglycerol: C43H72O10 -> 2 H+: H + 1-18:3-2-16:3-monogalactosyldiacylglycerol: C43H70O10  (CCO-CYTOSOL)

12. RXN-8310
   1-18:2-2-18:2-digalactosyldiacylglycerol: C51H88O15 -> 2 H+: H + 1-18:3-2-18:2-digalactosyldiacylglycerol: C51H86O15  (CCO-CYTOSOL)

13. RXN-8311
   1-18:3-2-18:2-digalactosyldiacylglycerol: C51H86O15 -> 2 H+: H + 1-18:3-2-18:3-digalactosyldiacylglycerol: C51H84O15  (CCO-CYTOSOL)

14. RXN-8313
   1-18:2-2-18:2-digalactosyldiacylglycerol: C51H88O15 -> 2 H+: H + 1-18:2-2-18:3-digalactosyldiacylglycerol: C51H86O15  (CCO-CYTOSOL)

15. RXN-8314
   1-18:2-2-18:3-digalactosyldiacylglycerol: C51H86O15 -> 2 H+: H + 1-18:3-2-18:3-digalactosyldiacylglycerol: C51H84O15  (CCO-CYTOSOL)

16. RXN-8363
   1-18:1-2-16:0-digalactosyldiacylglycerol: C49H90O15 -> 2 H+: H + 1-18:2-2-16:0-digalactosyldiacylglycerol: C49H88O15  (CCO-CYTOSOL)

17. RXN-8364
   1-18:2-2-16:0-digalactosyldiacylglycerol: C49H88O15 -> 2 H+: H + 1-18:3-2-16:0-digalactosyldiacylglycerol: C49H86O15  (CCO-CYTOSOL)

18. RXN-8365
   1-16:0-2-18:2-digalactosyldiacylglycerol: C49H88O15 -> 2 H+: H + 1-16:0-2-18:3-digalactosyldiacylglycerol: C49H86O15  (CCO-CYTOSOL)

19. RXN-8366
   1-18:2-2-18:2-monogalactosyldiacylglycerol: C45H78O11 -> 2 H+: H + 1-18:3-2-18:2-monogalactosyldiacylglycerol: C45H76O11  (CCO-CYTOSOL)

20. RXN-8369
   1-18:3-2-18:2-monogalactosyldiacylglycerol: C45H76O11 -> 2 H+: H + 1-18:3-2-18:3-monogalactosyldiacylglycerol: C45H74O11  (CCO-CYTOSOL)

21. RXN-8367
   1-18:2-2-18:2-monogalactosyldiacylglycerol: C45H78O11 -> 2 H+: H + 1-18:2-2-18:3-monogalactosyldiacylglycerol: C45H76O11  (CCO-CYTOSOL)

22. RXN-8368
   1-18:2-2-18:3-monogalactosyldiacylglycerol: C45H76O11 -> 2 H+: H + 1-18:3-2-18:3-monogalactosyldiacylglycerol: C45H74O11  (CCO-CYTOSOL)

23. RXN-1728
   1-18:1-2-16:0-monogalactosyldiacylglycerol: C43H80O10 -> 2 H+: H + 1-18:1-2-16:1-monogalactosyldiacylglycerol: C43H78O10  (CCO-CYTOSOL)

24. RXN-8296
   1-18:1-2-16:1-monogalactosyldiacylglycerol: C43H78O10 -> 2 H+: H + 1-18:2-2-16:1-monogalactosyldiacylglycerol: C43H76O10  (CCO-CYTOSOL)

25. RXN-8302
   1-18:1-2-16:1-monogalactosyldiacylglycerol: C43H78O10 -> 2 H+: H + 1-18:1-2-16:2-monogalactosyldiacylglycerol: C43H76O10  (CCO-CYTOSOL)

26. RXN-8298
   1-18:1-2-16:2-monogalactosyldiacylglycerol: C43H76O10 -> 2 H+: H + 1-18:2-2-16:2-monogalactosyldiacylglycerol: C43H74O10  (CCO-CYTOSOL)

27. RXN-8303
   1-18:1-2-16:2-monogalactosyldiacylglycerol: C43H76O10 -> 2 H+: H + 1-18:1-2-16:3-monogalactosyldiacylglycerol: C43H74O10  (CCO-CYTOSOL)

28. RXN-8300
   1-18:1-2-16:3-monogalactosyldiacylglycerol: C43H74O10 -> 2 H+: H + 1-18:2-2-16:3-monogalactosyldiacylglycerol: C43H72O10  (CCO-CYTOSOL)